Path2Models BMID000000142400: Carbon fixation pathways in prokaryotes
Organism: Enterococcus casseliflavus EC20
17 reactions and 36 genes.
The model assigns no subsystems; reactions are grouped by the KEGG pathway of their KEGG reaction, so a group may be only a fragment of its pathway. Arrows are two-way because the pipeline did not curate directions.

1. isocitrate hydro-lyase (cis-aconitate-forming) (MNXR30609_i), EC 4.2.1.3
   H2O + cis-aconitate(3-) <=> isocitrate(3-)  (intracellular)
   Genes: ECBG_01452
   KEGG R01900

2. Isocitrate:NADP+ oxidoreductase (decarboxylating) (MNXR31729_i), EC 1.1.1.42
   CO(2) + 2-oxoglutarate + NADPH <=> NADP(+) + isocitrate(3-)  (intracellular)
   Genes: ECBG_01451
   KEGG R00267

3. 5,10-methylenetetrahydrofolate:NADP+ oxidoreductase (MNXR3642_i), EC 1.5.1.5
   (6R)-5,10-methylenetetrahydrofolate + NADP(+) <=> (6R)-5,10-methenyltetrahydrofolate + NADPH  (intracellular)
   Genes: ECBG_00650
   KEGG R01220

4. 5,10-Methenyltetrahydrofolate 5-hydrolase (decyclizing) (MNXR3641_i), EC 3.5.4.9, 6.3.4.3
   H2O + (6R)-5,10-methenyltetrahydrofolate <=> H(+) + 10-formyltetrahydrofolate(2-)  (intracellular)
   Genes: ECBG_00650
   KEGG R01655

5. Formate:tetrahydrofolate ligase (ADP-forming) (MNXR2319_i), EC 3.5.4.9, 6.3.4.3
   ATP + formate + (6S)-5,6,7,8-tetrahydrofolate <=> 10-formyltetrahydrofolate(2-) + ADP + phosphate  (intracellular)
   Genes: ECBG_01000 or ECBG_02150 or ECBG_02151
   KEGG R00943

6. citrate hydro-lyase (cis-aconitate-forming) (MNXR443_i), EC 4.2.1.3, 4.2.1.4
   H2O + cis-aconitate(3-) <=> citrate  (intracellular)
   Genes: ECBG_01452
   KEGG R01325

7. acetyl-CoA:oxaloacetate C-acetyltransferase [(pro-S)-carboxymethyl-forming, ADP-phosphorylating] (MNXR389_i), EC 2.3.3.8, 4.1.3.6
   CoA + citrate + ATP <=> acetyl-CoA(4-) + oxaloacetate + ADP + phosphate  (intracellular)
   Genes: ECBG_01453 or ECBG_03039 or ECBG_03040 or ECBG_03041
   KEGG R00352

8. acetyl-CoA:phosphate acetyltransferase (MNXR4502_i), EC 2.3.1.8
   CoA + acetyl phosphate(2-) <=> acetyl-CoA(4-) + phosphate  (intracellular)
   Genes: ECBG_02678
   KEGG R00230

9. Acetyl-CoA:carbon-dioxide ligase (ADP-forming) (MNXR358_i), EC 6.4.1.2
   H(+) + malonyl-CoA(5-) + ADP + phosphate <=> acetyl-CoA(4-) + ATP + bicarbonate  (intracellular)
   Genes: ECBG_00764 or ECBG_00766 or ECBG_00767 or ECBG_00768
   KEGG R00742

10. Pyruvate:carbon-dioxide ligase (ADP-forming) (MNXR4112_i), EC 6.4.1.1
   pyruvate + ATP + bicarbonate <=> H(+) + oxaloacetate + ADP + phosphate  (intracellular)
   Genes: ECBG_00853 or ECBG_03037 or ECBG_03043
   KEGG R00344

11. phosphate:oxaloacetate carboxy-lyase (adding phosphate;phosphoenolpyruvate-forming) (MNXR4381_i), EC 4.1.1.31
   H(+) + oxaloacetate + phosphate <=> CO(2) + H2O + phosphoenolpyruvate  (intracellular)
   Genes: ECBG_02169
   KEGG R00345

12. pyruvate:ferredoxin 2-oxidoreductase (CoA-acetylating) (MNXR56605_i), EC 1.2.7.-, 1.2.7.1
   H(+) + CO(2) + reduced ferredoxin + acetyl-CoA(4-) <=> CoA + oxidized ferredoxin + pyruvate  (intracellular)
   Genes: ECBG_00900 or ECBG_01967 or ECBG_02158 or ECBG_02159 or ECBG_02160 or ECBG_02161 or ECBG_02479 or ECBG_02480 or ECBG_02481 or ECBG_00826
   KEGG R01196

13. 2-oxoglutarate:ferredoxin oxidoreductase (decarboxylating) (MNXR3972_i), EC 1.2.7.3
   2 H(+) + CO(2) + 2 reduced ferredoxin + succinyl-CoA(5-) <=> CoA + 2 oxidized ferredoxin + 2-oxoglutarate  (intracellular)
   Genes: ECBG_02161
   KEGG R01197

14. ATP:pyruvate,phosphate phosphotransferase (MNXR4389_i), EC 2.7.9.1
   pyruvate + ATP + phosphate <=> H(+) + diphosphate(3-) + AMP + phosphoenolpyruvate  (intracellular)
   Genes: ECBG_01236
   KEGG R00206

15. ATP:pyruvate,water phosphotransferase (MNXR4414_i), EC 2.7.9.2
   H2O + pyruvate + ATP <=> 2 H(+) + AMP + phosphoenolpyruvate + phosphate  (intracellular)
   Genes: ECBG_02946
   KEGG R00199

16. ATP:acetate phosphotransferase (MNXR390_i), EC 2.7.2.1, 2.7.2.15
   acetyl phosphate(2-) + ADP <=> acetate + ATP  (intracellular)
   Genes: ECBG_02292
   KEGG R00315

17. Succinate:(acceptor) oxidoreductase (MNXR55430_i), EC 1.3.5.1, 1.3.99.1
   H(+) + succinate(2-) + FAD <=> H(+) + FADH2 + fumarate(2-)  (intracellular)
   Genes: ECBG_00397 or ECBG_01227 or ECBG_02589 or ECBG_03052
   KEGG R00408